Cardiolipin Biosynthesis CL(i-13:0/a-13:0/i-24:0/a-17:0)[rac] (PW573386)

Organism: Bos taurus
Category: Metabolic
Propagated by homology from PW363592

Description:
Cardiolipin (CL) is an important component of the inner mitochondrial membrane where it constitutes about 20% of the total lipid composition. It is essential for the optimal function of numerous enzymes that are involved in mitochondrial energy metabolism (Wikipedia). Cardiolipin biosynthesis occurs mainly in the mitochondria, but there also exists an alternative synthesis route for CDP-diacylglycerol that takes place in the endoplasmic reticulum. This second route may supplement this pathway. All membrane-localized enzymes are coloured dark green in the image. First, dihydroxyacetone phosphate (or glycerone phosphate) from glycolysis is used by the cytosolic enzyme glycerol-3-phosphate dehydrogenase [NAD(+)] to synthesize sn-glycerol 3-phosphate. Second, the mitochondrial outer membrane enzyme glycerol-3-phosphate acyltransferase esterifies an acyl-group to the sn-1 position of sn-glycerol 3-phosphate to form 1-acyl-sn-glycerol 3-phosphate (lysophosphatidic acid or LPA). Third, the enzyme 1-acyl-sn-glycerol-3-phosphate acyltransferase converts LPA into phosphatidic acid (PA or 1,2-diacyl-sn-glycerol 3-phosphate) by esterifying an acyl-group to the sn-2 position of the glycerol backbone. PA is then transferred to the inner mitochondrial membrane to continue cardiolipin synthesis. Fourth, magnesium-dependent phosphatidate cytidylyltransferase catalyzes the conversion of PA into CDP-diacylglycerol. Fifth, CDP-diacylglycerol--glycerol-3-phosphate 3-phosphatidyltransferase synthesizes phosphatidylglycerophosphate (PGP). Sixth, phosphatidylglycerophosphatase and protein-tyrosine phosphatase dephosphorylates PGP to form phosphatidylglycerol (PG). Last, cardiolipin synthase catalyzes the synthesis of cardiolipin by transferring a phosphatidyl group from a second CDP-diacylglycerol to PG. It requires a divalent metal cation cofactor.

Reactions among these elements:
1. Dihydroxyacetone phosphate + NADH => Glycerol 3-phosphate + NAD; enzyme: Glycerol-3-phosphate dehydrogenase [NAD(+)], cytoplasmic (GPD1)
2. Isotridecanoyl-CoA + Glycerol 3-phosphate => Coenzyme A + LysoPA(i-13:0/0:0); enzyme: Glycerol-3-phosphate acyltransferase
3. LysoPA(i-13:0/0:0) + Anteisotridecanoyl-CoA => PA(i-13:0/a-13:0) + Coenzyme A; enzyme: 1-Acyl-sn-glycerol-3-phosphate acyltransferase epsilon
4. Cytidine triphosphate + PA(i-13:0/a-13:0) => Pyrophosphate + CDP-DG(i-13:0/a-13:0); enzyme: Phosphatidate cytidylyltransferase 2
5. CDP-DG(i-13:0/a-13:0) + Glycerol 3-phosphate => PGP(i-13:0/a-13:0) + Cytidine monophosphate; enzyme: CDP-diacylglycerol--glycerol-3-phosphate 3-phosphatidyltransferase, mitochondrial

Proteins:
Glycerol-3-phosphate dehydrogenase [NAD(+)], cytoplasmic (GPD1, Q5EA88); Glycerol-3-phosphate dehydrogenase [NAD(+)], cytoplasmic (GPD1, Q2HJE6); Phosphatidate cytidylyltransferase 2 (CDS2, A0JNC1); CDP-diacylglycerol--glycerol-3-phosphate 3-phosphatidyltransferase, mitochondrial (PGS1, Q2KJ28); Glycerol-3-phosphate acyltransferase; 1-Acyl-sn-glycerol-3-phosphate acyltransferase epsilon; Phosphatidylglycerophosphatase and protein-tyrosine phosphatase 1; Cardiolipin synthase

Genes in the diagram:
GPAM, AGPAT4, PTPMT1, CRLS1

Metabolites:
Anteisotridecanoyl-CoA; CDP-DG(i-13:0/a-13:0); CDP-DG(i-24:0/a-17:0); Coenzyme A; Cytidine monophosphate; Cytidine triphosphate; Dihydroxyacetone phosphate; Glycerol 3-phosphate; Hydrogen Ion; Isotridecanoyl-CoA; LysoPA(i-13:0/0:0); NAD; NADH; PA(i-13:0/a-13:0); PG(16:0/16:0); PGP(i-13:0/a-13:0); Phosphate; Pyrophosphate; Water